A KEGG organism pathway
Organism: Streptococcus sp. A12 (Prokaryotes > Bacteria > Bacilli > Streptococcus)
The steps and any description are KEGG's general ones. This genome's genes are matched to them by orthology.

Reactions
* L-Aspartate => 4-Phospho-L-aspartate. ATP + L-Aspartate <=> ADP + 4-Phospho-L-aspartate (R00480, EC 2.7.2.4). Catalysed by aspartate kinase: ATM98_08775.
* Pyruvate + L-Aspartate 4-semialdehyde => (2S,4S)-4-Hydroxy-2,3,4,5-tetrahydrodipicolinate. L-Aspartate 4-semialdehyde + Pyruvate <=> (2S,4S)-4-Hydroxy-2,3,4,5-tetrahydrodipicolinate + H2O (R10147, EC 4.3.3.7). Catalysed by 4-hydroxy-tetrahydrodipicolinate synthase: ATM98_02360.
* (2S,4S)-4-Hydroxy-2,3,4,5-tetrahydrodipicolinate => 2,3,4,5-Tetrahydrodipicolinate. 2,3,4,5-Tetrahydrodipicolinate + NAD+ + H2O <=> (2S,4S)-4-Hydroxy-2,3,4,5-tetrahydrodipicolinate + NADH + H+ (R04198, EC 1.17.1.8). Catalysed by 4-hydroxy-tetrahydrodipicolinate reductase: ATM98_02745.
* (2S,4S)-4-Hydroxy-2,3,4,5-tetrahydrodipicolinate => 2,3,4,5-Tetrahydrodipicolinate. 2,3,4,5-Tetrahydrodipicolinate + NADP+ + H2O <=> (2S,4S)-4-Hydroxy-2,3,4,5-tetrahydrodipicolinate + NADPH + H+ (R04199, EC 1.17.1.8). Catalysed by 4-hydroxy-tetrahydrodipicolinate reductase: ATM98_02745.

Other genes on the map
* ATM98_02355: aspartate-semialdehyde dehydrogenase [K00133; EC 1.2.1.11]

Compounds on the reference map, across all species
S-Adenosyl-L-methionine; Pyruvate; L-Aspartate; Sulfate; L-Arginine; L-Serine; L-Tyrosine; L-Threonine; Adenylyl sulfate; L-Aspartate 4-semialdehyde; Isonocardicin A; 3-(4-Hydroxyphenyl)pyruvate; Nocardicin E; Nocardicin A; 4-Phospho-L-aspartate; (S)-4-Hydroxymandelate; 4-Hydroxyphenylglyoxylate; 2,3,4,5-Tetrahydrodipicolinate; N-Acetyl-L-2-amino-6-oxopimelate; L-4-Hydroxyphenylglycine; SQ 26180; Nocardicin C; Isonocardicin C; Nocardicin G; (2S,4S)-4-Hydroxy-2,3,4,5-tetrahydrodipicolinate; C20911; C20912; C20913; C20914; C20915; C20916; Tabtoxin; Tabtoxinine-beta-lactam; Isotabtoxin; Tabtoxinine-delta-lactam; N1-Acetyl-tabtoxinine-beta-lactam; Sulfazecin; MM 42842; 3alpha-Hydroxy-3-aminoacylmonobactamic acid

The pathway described above: Monobactam biosynthesis - Streptococcus sp. A12
KEGG pathway stra00261
Class: Metabolism > Biosynthesis of other secondary metabolites

Monobactams are beta-lactam antibiotics containing a monocyclic beta-lactam nucleus, which is structurally different from penicillin and cephalosporin core structures with another fused ring. This diagram shows biosynthesis of nocardicin A, a naturally occurring monobactam, via the pentapeptide formed by condensation of L-4-hydroxyphenylglycine (L-pHPG), L-arginine and L-serine. Other naturally occurring monobactams are also shown but the biosynthetic pathway is not yet fully characterized. Sulfazecin and other 3-aminomonobactamic acid derivatives are derived from serine or threonine, and tabtoxinine-beta-lactam is a phytotoxin. Aztreonam, a synthetic monobactam originally isolated as SQ 26,180 from Chromobacterium violaceum, is the first clinically used monobactam.

Related pathways
* Alanine, aspartate and glutamate metabolism; Glycine, serine and threonine metabolism; Lysine biosynthesis; Phenylalanine, tyrosine and tryptophan biosynthesis
